# One carbon pool by folate - Neisseria mucosa ATCC 19696
KEGG pathway nmj00670
Organism: Neisseria mucosa ATCC 19696 (Prokaryotes > Bacteria > Betaproteobacteria > Neisseria)
The steps and any description are KEGG's general ones. This genome's genes are matched to them by orthology.
Class: Metabolism > Metabolism of cofactors and vitamins

C1-unit interconversion, prokaryotes (module M00140, complete in this genome):
1) Tetrahydrofolate <=> 5,10-Methylenetetrahydrofolate. 5,10-Methylenetetrahydrofolate + Glycine + H2O <=> Tetrahydrofolate + L-Serine (R00945, EC 2.1.2.1). Catalysed by glycine hydroxymethyltransferase: glyA (NM96_06175).
2) 5,10-Methylenetetrahydrofolate <=> 5,10-Methenyltetrahydrofolate. 5,10-Methylenetetrahydrofolate + NADP+ <=> 5,10-Methenyltetrahydrofolate + NADPH (R01220, EC 1.5.1.5). Catalysed by methylenetetrahydrofolate dehydrogenase (NADP+) / methenyltetrahydrofolate cyclohydrolase: NM96_09600.
3) 5,10-Methenyltetrahydrofolate <=> 10-Formyltetrahydrofolate. 5,10-Methenyltetrahydrofolate + H2O <=> 10-Formyltetrahydrofolate + H+ (R01655, EC 3.5.4.9). Catalysed by methylenetetrahydrofolate dehydrogenase (NADP+) / methenyltetrahydrofolate cyclohydrolase: NM96_09600.
4) 10-Formyltetrahydrofolate <=> Tetrahydrofolate. Tetrahydrofolate + Formate + ATP <=> ADP + Orthophosphate + 10-Formyltetrahydrofolate (R00943, EC 6.3.4.3). Catalysed by formate--tetrahydrofolate ligase: NM96_09040.

Further reactions:
* L-Methionine => S-Adenosyl-L-methionine. Orthophosphate + Diphosphate + S-Adenosyl-L-methionine <=> ATP + L-Methionine + H2O (R00177, EC 2.5.1.6). Catalysed by S-adenosylmethionine synthetase: NM96_08435.
* Tetrahydrofolate <=> 5,10-Methylenetetrahydrofolate. [Protein]-S8-aminomethyldihydrolipoyllysine + Tetrahydrofolate <=> Dihydrolipoylprotein + 5,10-Methylenetetrahydrofolate + Ammonia (R04125, EC 2.1.2.10). Catalysed by glycine cleavage system T protein (aminomethyltransferase): gcvT (NM96_01100).
* 5,10-Methylenetetrahydrofolate <=> Dihydrofolate. dUMP + 5,10-Methylenetetrahydrofolate <=> Dihydrofolate + dTMP (R02101, EC 2.1.1.45). Catalysed by thymidylate synthase: NM96_00450.
* Dihydrofolate <=> Tetrahydrofolate. Tetrahydrofolate + NAD+ <=> Dihydrofolate + NADH + H+ (R00936, EC 1.5.1.3). Catalysed by dihydrofolate reductase: NM96_11675.
* Dihydrofolate <=> Tetrahydrofolate. Tetrahydrofolate + NADP+ <=> Dihydrofolate + NADPH + H+ (R00939, EC 1.5.1.3). Catalysed by dihydrofolate reductase: NM96_11675.
* 5,10-Methylenetetrahydrofolate => 5-Methyltetrahydrofolate. 5-Methyltetrahydrofolate + NAD+ <=> 5,10-Methylenetetrahydrofolate + NADH + H+ (R07168, EC 1.5.1.54). Catalysed by methylenetetrahydrofolate reductase (NADH): NM96_02980.
* 5,10-Methenyltetrahydrofolate => Folinic acid. Folinic acid <=> 5,10-Methenyltetrahydrofolate + H2O (R02300, EC 2.1.2.10). Catalysed by glycine cleavage system T protein (aminomethyltransferase): gcvT.
* Folinic acid => 5,10-Methenyltetrahydrofolate. ATP + Folinic acid + H+ <=> ADP + Orthophosphate + 5,10-Methenyltetrahydrofolate (R02301, EC 6.3.3.2). Catalysed by 5-formyltetrahydrofolate cyclo-ligase: NM96_12485.
* 5,10-Methenyltetrahydrofolate => Tetrahydrofolate. 5'-Phosphoribosylglycinamide + 5,10-Methenyltetrahydrofolate + H2O <=> 5'-Phosphoribosyl-N-formylglycinamide + Tetrahydrofolate (R04326, EC 2.1.2.2). Catalysed by phosphoribosylglycinamide formyltransferase 1: NM96_05970.
* 10-Formyltetrahydrofolate <=> Tetrahydrofolate. 10-Formyltetrahydrofolate + 5'-Phosphoribosylglycinamide <=> Tetrahydrofolate + 5'-Phosphoribosyl-N-formylglycinamide (R04325, EC 2.1.2.2). Catalysed by phosphoribosylglycinamide formyltransferase 1: NM96_05970.
* 10-Formyltetrahydrofolate <=> Tetrahydrofolate. 10-Formyltetrahydrofolate + 1-(5'-Phosphoribosyl)-5-amino-4-imidazolecarboxamide <=> Tetrahydrofolate + 1-(5'-Phosphoribosyl)-5-formamido-4-imidazolecarboxamide (R04560, EC 2.1.2.3). Catalysed by phosphoribosylaminoimidazolecarboxamide formyltransferase / IMP cyclohydrolase: purH (NM96_00100).
* Folate => Tetrahydrofolate. Tetrahydrofolate + 2 NAD+ <=> Folate + 2 NADH + 2 H+ (R00937, EC 1.5.1.3). Catalysed by dihydrofolate reductase: NM96_11675.
* Folate => Tetrahydrofolate. Tetrahydrofolate + 2 NADP+ <=> Folate + 2 NADPH + 2 H+ (R00940, EC 1.5.1.3). Catalysed by dihydrofolate reductase: NM96_11675.
* Folate <=> Dihydrofolate. Dihydrofolate + NAD+ <=> Folate + NADH + H+ (R02235, EC 1.5.1.3). Catalysed by dihydrofolate reductase: NM96_11675.
* Folate <=> Dihydrofolate. Dihydrofolate + NADP+ <=> Folate + NADPH + H+ (R02236, EC 1.5.1.3). Catalysed by dihydrofolate reductase: NM96_11675.

Other genes on the map:
* gcvP (NM96_01115): glycine dehydrogenase (aminomethyl-transferring) [K00281; EC 1.4.4.2]
* lpdA (NM96_04030): dihydrolipoyl dehydrogenase [K00382; EC 1.8.1.4]
* lpdA (NM96_06930): dihydrolipoyl dehydrogenase [K00382; EC 1.8.1.4]
* NM96_08060: dihydrolipoyl dehydrogenase [K00382; EC 1.8.1.4]
* gcvH (NM96_01105): glycine cleavage system protein GcvH [K02437]

Modules complete in this genome:
* Tetrahydrofolate biosynthesis, GTP => THF (M00126)
* C1-unit interconversion, prokaryotes (M00140)
* Glycine cleavage system (M00621)
